One subsystem of Generated by homology with MetaCyc database (JunGeng/Microbiota-D3), a genome-scale metabolic model of Bacteroides ovatus: 3 reactions and 6 genes.

reaction | equation | compartment | EC | gene rule | PMID
glucosamine 6-phosphate isomerase;glucosamine-6-phosphate deaminase | alpha-D-glucosamine 6-phosphate + H2O <-> ammonium + beta-D-fructofuranose 6-phosphate | system | 3.5.99.6 | Bovatus_RS00675 or Bovatus_RS18025 or nagB | -
N-acetylglucosamine kinase;N-acetyl-D-glucosamine kinase | ATP + N-Acetyl-D-glucosamine -> ADP + N-Acetyl-D-glucosamine 6-phosphate + H+ | system | 2.7.1.59 | Bovatus_RS01385 or Bovatus_RS12850 | -
N-acetylglucosamine-6-phosphate deacetylase | N-Acetyl-D-glucosamine 6-phosphate + H2O -> acetate + D-Glucosamine phosphate | system | 3.5.1.25 | nagA or nagA or nagA | -

Subsystem: chitin derivatives degradation